A KEGG organism pathway
Organism: Fluviibacter phosphoraccumulans (Prokaryotes > Bacteria > Betaproteobacteria > Fluviibacter)
Genes are placed on KEGG's reference pathway by orthology. The organism may not use every step.
Only part of this genome's gene assignments is listed here.

## Reaction sequence 1
Step 1: D-Fructose 6-phosphate + D-Glyceraldehyde 3-phosphate <=> D-Erythrose 4-phosphate + D-Xylulose 5-phosphate (R01067, EC 2.2.1.1). Catalysed by transketolase: tkt2 (SHINM1_015640).
Step 2: D-Erythrose 4-phosphate + D-Fructose 6-phosphate <=> Sedoheptulose 7-phosphate + D-Glyceraldehyde 3-phosphate. Sedoheptulose 7-phosphate + D-Glyceraldehyde 3-phosphate <=> D-Erythrose 4-phosphate + D-Fructose 6-phosphate (R08575, EC 2.2.1.2). Catalysed by transaldolase: tal (SHINM1_004100).
Step 3: Sedoheptulose 7-phosphate + D-Glyceraldehyde 3-phosphate <=> D-Ribose 5-phosphate + D-Xylulose 5-phosphate (R01641, EC 2.2.1.1). Catalysed by transketolase: tkt2.
Step 4: D-Xylulose 5-phosphate <=> D-Ribulose 5-phosphate. D-Ribulose 5-phosphate <=> D-Xylulose 5-phosphate (R01529, EC 5.1.3.1). Catalysed by ribulose-phosphate 3-epimerase: rpe (SHINM1_017130).
Step 5: D-Ribulose 5-phosphate <=> D-Ribose 5-phosphate. D-Ribose 5-phosphate <=> D-Ribulose 5-phosphate (R01056, EC 5.3.1.6). Catalysed by ribose 5-phosphate isomerase A: rpiA (SHINM1_015580).

## Reaction sequence 2
Step 1: Acetyl-CoA <=> Acetyl phosphate. Acetyl-CoA + Orthophosphate <=> CoA + Acetyl phosphate (R00230, EC 2.3.1.8). Catalysed by phosphate acetyltransferase: SHINM1_011620.
Step 2: Acetyl phosphate <=> Acetate. ATP + Acetate <=> ADP + Acetyl phosphate (R00315, EC 2.7.2.1). Catalysed by acetate kinase: ackA (SHINM1_014790).

## Reaction sequence 3
Step 1: Phosphoenolpyruvate + CO2 <=> Oxaloacetate. Orthophosphate + Oxaloacetate <=> H2O + Phosphoenolpyruvate + CO2 (R00345, EC 4.1.1.31). Catalysed by phosphoenolpyruvate carboxylase: ppc (SHINM1_021010).
Step 2: Oxaloacetate <=> (S)-Malate. (S)-Malate + NAD+ <=> Oxaloacetate + NADH + H+ (R00342, EC 1.1.1.37). Catalysed by malate dehydrogenase: mdh (SHINM1_004960).

## Reaction sequence 4 (genes listed for only part of it)
Step 1: CO2 + D-Ribulose 1,5-bisphosphate <=> 3-Phospho-D-glycerate. Reaction R00024.
Step 2: 3-Phospho-D-glycerate <=> 3-Phospho-D-glyceroyl phosphate. ATP + 3-Phospho-D-glycerate <=> ADP + 3-Phospho-D-glyceroyl phosphate (R01512, EC 2.7.2.3). Catalysed by phosphoglycerate kinase: pgk (SHINM1_015660).
Step 3: 3-Phospho-D-glyceroyl phosphate <=> D-Glyceraldehyde 3-phosphate. D-Glyceraldehyde 3-phosphate + Orthophosphate + NAD+ <=> 3-Phospho-D-glyceroyl phosphate + NADH + H+ (R01061, EC 1.2.1.12). Catalysed by glyceraldehyde 3-phosphate dehydrogenase (phosphorylating): gapA-1 (SHINM1_015650).
Step 4: D-Glyceraldehyde 3-phosphate <=> Glycerone phosphate (R01015, EC 5.3.1.1). Catalysed by triosephosphate isomerase (TIM): tpiA (SHINM1_004740).
Step 5: D-Glyceraldehyde 3-phosphate + Glycerone phosphate <=> D-Fructose 1,6-bisphosphate. D-Fructose 1,6-bisphosphate <=> Glycerone phosphate + D-Glyceraldehyde 3-phosphate (R01068, EC 4.1.2.13). Catalysed by fructose-bisphosphate aldolase, class II: cbbA (SHINM1_015680).
Step 6: D-Fructose 1,6-bisphosphate <=> D-Fructose 6-phosphate. D-Fructose 1,6-bisphosphate + H2O <=> D-Fructose 6-phosphate + Orthophosphate (R00762, EC 3.1.3.11). Catalysed by fructose-1,6-bisphosphatase I: fbp_1 (SHINM1_015630).
Step 7: D-Fructose 6-phosphate + D-Glyceraldehyde 3-phosphate <=> D-Erythrose 4-phosphate + D-Xylulose 5-phosphate. Reaction R01067 (tkt2), as in step 1 of reaction sequence 1.
Step 8: D-Erythrose 4-phosphate + Glycerone phosphate <=> Sedoheptulose 1,7-bisphosphate. Sedoheptulose 1,7-bisphosphate <=> Glycerone phosphate + D-Erythrose 4-phosphate (R01829, EC 4.1.2.13). Catalysed by fructose-bisphosphate aldolase, class II: cbbA.
Step 9: From the product of step 7: D-Erythrose 4-phosphate + D-Fructose 6-phosphate <=> Sedoheptulose 7-phosphate + D-Glyceraldehyde 3-phosphate. Reaction R08575 (tal), as in step 2 of reaction sequence 1.
Step 10: From the product of step 8: Sedoheptulose 1,7-bisphosphate <=> Sedoheptulose 7-phosphate. Reaction R01845.
Step 11: Sedoheptulose 7-phosphate + D-Glyceraldehyde 3-phosphate <=> D-Ribose 5-phosphate + D-Xylulose 5-phosphate. Reaction R01641 (tkt2), as in step 3 of reaction sequence 1.
Step 12: D-Ribose 5-phosphate <=> D-Ribulose 5-phosphate. Reaction R01056 (rpiA), as in step 5 of reaction sequence 1.
Step 13: From the product of step 11: D-Xylulose 5-phosphate <=> D-Ribulose 5-phosphate. Reaction R01529 (rpe), as in step 4 of reaction sequence 1.
Step 14: D-Ribulose 5-phosphate <=> D-Ribulose 1,5-bisphosphate. Reaction R01523.

## Reaction sequence 5 (genes listed for only part of it)
Step 1: Acetyl-CoA <=> Pyruvate. Reaction R01196 or R10866.
Step 2: Pyruvate <=> Phosphoenolpyruvate. ATP + Pyruvate + H2O <=> AMP + Phosphoenolpyruvate + Orthophosphate (R00199, EC 2.7.9.2). Catalysed by pyruvate, water dikinase: ppsA (SHINM1_011150).
Step 3: Phosphoenolpyruvate <=> Oxaloacetate. Reaction R00345 (ppc), as in step 1 of reaction sequence 3.
Step 4: Oxaloacetate <=> (S)-Malate. Reaction R00342 (mdh), as in step 2 of reaction sequence 3.
Step 5: (S)-Malate <=> Fumarate. (S)-Malate <=> Fumarate + H2O (R01082, EC 4.2.1.2). Catalysed by fumarate hydratase, class I: fumB (SHINM1_004130); fumarate hydratase, class II: fumC (SHINM1_016670).
Step 6: Fumarate <=> Succinate. Quinone + Succinate <=> Hydroquinone + Fumarate (R02164, EC 1.3.5.1). Catalysed by succinate dehydrogenase flavoprotein subunit: SHINM1_005000; succinate dehydrogenase iron-sulfur subunit: sdhB (SHINM1_005010); succinate dehydrogenase cytochrome b subunit: SHINM1_004980; succinate dehydrogenase membrane anchor subunit: sdhD (SHINM1_004990).
Step 7: Succinate <=> Succinyl-CoA. ATP + Succinate + CoA <=> ADP + Orthophosphate + Succinyl-CoA (R00405, EC 6.2.1.5). Catalysed by succinyl-CoA synthetase alpha subunit: sucD (SHINM1_013170); succinyl-CoA synthetase beta subunit: sucC (SHINM1_013180).
Step 8: Succinyl-CoA <=> 2-Oxoglutarate. Reaction R01197.
Step 9: 2-Oxoglutarate <=> Isocitrate. Isocitrate + NADP+ <=> 2-Oxoglutarate + CO2 + NADPH + H+ (R00267, EC 1.1.1.42). Catalysed by isocitrate dehydrogenase: icd2 (SHINM1_013710).
Step 10: Isocitrate <=> cis-Aconitate. Isocitrate <=> cis-Aconitate + H2O (R01900, EC 4.2.1.3). Catalysed by aconitate hydratase 2 / 2-methylisocitrate dehydratase: acnB (SHINM1_008320).
Step 11: cis-Aconitate <=> Citrate. Citrate <=> cis-Aconitate + H2O (R01325, EC 4.2.1.3). Catalysed by aconitate hydratase 2 / 2-methylisocitrate dehydratase: acnB.
Step 12: Citrate <=> (3S)-Citryl-CoA. Reaction R01322.
Step 13: (3S)-Citryl-CoA <=> Oxaloacetate + Acetyl-CoA. Reaction R00354.

## Reaction sequence 6 (genes listed for only part of it)
Step 1: beta-D-Glucose 6-phosphate <=> D-Glucono-1,5-lactone 6-phosphate. Reaction R02736 or R10907.
Step 2: D-Glucono-1,5-lactone 6-phosphate <=> 6-Phospho-D-gluconate. Reaction R02035.
Step 3: 6-Phospho-D-gluconate <=> D-Ribulose 5-phosphate. Reaction R01528 or R10221.
Step 4: D-Ribulose 5-phosphate <=> D-Xylulose 5-phosphate. Reaction R01529 (rpe), as in step 4 of reaction sequence 1.
Step 5: From the product of step 3: D-Ribulose 5-phosphate <=> D-Ribose 5-phosphate. Reaction R01056 (rpiA), as in step 5 of reaction sequence 1.
Step 6: D-Ribose 5-phosphate + D-Xylulose 5-phosphate <=> Sedoheptulose 7-phosphate + D-Glyceraldehyde 3-phosphate. Reaction R01641 (tkt2), as in step 3 of reaction sequence 1.
Step 7: Sedoheptulose 7-phosphate + D-Glyceraldehyde 3-phosphate <=> D-Erythrose 4-phosphate + D-Fructose 6-phosphate. Reaction R08575 (tal), as in step 2 of reaction sequence 1.
Step 8: D-Erythrose 4-phosphate + D-Xylulose 5-phosphate <=> D-Fructose 6-phosphate + D-Glyceraldehyde 3-phosphate. Reaction R01067 (tkt2), as in step 1 of reaction sequence 1.
Step 9: D-Fructose 6-phosphate <=> alpha-D-Glucose 6-phosphate. alpha-D-Glucose 6-phosphate <=> D-Fructose 6-phosphate (R13199, EC 5.3.1.9). Catalysed by glucose-6-phosphate isomerase: pgi (SHINM1_001340).
Step 10: alpha-D-Glucose 6-phosphate <=> beta-D-Glucose 6-phosphate (R02739, EC 5.3.1.9). Catalysed by glucose-6-phosphate isomerase: pgi.

## Reaction sequence 7 (genes listed for only part of it)
Step 1: Nitrate <=> Nitrite. Nitrite + Acceptor + H2O <=> Nitrate + Reduced acceptor (R00798, EC 1.7.99.-). Catalysed by nitrate reductase / nitrite oxidoreductase, alpha subunit: narG (SHINM1_007130); nitrate reductase / nitrite oxidoreductase, beta subunit: narH (SHINM1_007140); nitrate reductase gamma subunit: narI (SHINM1_007160). Alternatively: Nitrate + Hydroquinone <=> Nitrite + Quinone + H2O (R09497, EC 1.7.5.1). Catalysed by nitrate reductase / nitrite oxidoreductase, alpha subunit: narG; nitrate reductase / nitrite oxidoreductase, beta subunit: narH; nitrate reductase gamma subunit: narI.
Step 2: Nitrite <=> Ammonia. Reaction R00787 or R05712.

## Reaction sequence 8 (genes listed for only part of it)
Step 1: S,S-Dimethyl-beta-propiothetin <=> 3-(Methylthio)propanoate. Reaction R10333.
Step 2: 3-(Methylthio)propanoate <=> 3-(Methylthio)propanoyl-CoA. ATP + 3-(Methylthio)propanoate + CoA <=> AMP + Diphosphate + 3-(Methylthio)propanoyl-CoA (R10820, EC 6.2.1.44). Catalysed by 3-(methylthio)propionyl---CoA ligase: SHINM1_005200.
Step 3: 3-(Methylthio)propanoyl-CoA <=> 3-(Methylthio)acryloyl-CoA. 3-(Methylthio)propanoyl-CoA + Acceptor <=> 3-(Methylthio)acryloyl-CoA + Reduced acceptor (R11130, EC 1.3.99.41). Catalysed by 3-(methylsulfanyl)propanoyl-CoA dehydrogenase: SHINM1_005230.
Step 4: 3-(Methylthio)acryloyl-CoA <=> Methanethiol + Acetaldehyde. Reaction R10936.

## Further reactions
Acetyl-CoA <=> Malonyl-CoA. ATP + Acetyl-CoA + HCO3- <=> ADP + Orthophosphate + Malonyl-CoA (R00742, EC 6.4.1.2). Catalysed by acetyl-CoA carboxylase, biotin carboxylase subunit: accC (SHINM1_021480); acetyl-CoA carboxylase carboxyl transferase subunit alpha: accA (SHINM1_003110); acetyl-CoA carboxylase carboxyl transferase subunit beta: accD (SHINM1_008490); acetyl-CoA carboxylase biotin carboxyl carrier protein: SHINM1_021490.
Propanoyl-CoA <=> (S)-Methylmalonyl-CoA. ATP + Propanoyl-CoA + HCO3- <=> ADP + Orthophosphate + (S)-Methylmalonyl-CoA (R01859, EC 6.4.1.3). Catalysed by propionyl-CoA carboxylase alpha subunit: SHINM1_019520; propionyl-CoA carboxylase beta subunit: SHINM1_019510.
(R)-Methylmalonyl-CoA <=> Succinyl-CoA (R00833, EC 5.4.99.2). Catalysed by methylmalonyl-CoA mutase: mcmA (SHINM1_019490).
Acetoacetyl-CoA <=> Acetyl-CoA. 2 Acetyl-CoA <=> CoA + Acetoacetyl-CoA (R00238, EC 2.3.1.9). Catalysed by acetyl-CoA C-acetyltransferase: SHINM1_011740.
Acetoacetyl-CoA <=> (R)-3-Hydroxybutanoyl-CoA. (R)-3-Hydroxybutanoyl-CoA + NADP+ <=> Acetoacetyl-CoA + NADPH + H+ (R01977, EC 1.1.1.36). Catalysed by acetoacetyl-CoA reductase: phbB-1_1 (SHINM1_008200), phbB-1_2 (SHINM1_010930).
(R)-3-Hydroxybutanoyl-CoA <=> Crotonoyl-CoA. (R)-3-Hydroxybutanoyl-CoA <=> Crotonoyl-CoA + H2O (R03027, EC 4.2.1.55). Catalysed by 3-hydroxybutyryl-CoA dehydratase: SHINM1_005250, SHINM1_022190.
Oxaloacetate + Acetyl-CoA <=> Citrate. Citrate + CoA <=> Acetyl-CoA + H2O + Oxaloacetate (R00351, EC 2.3.3.1). Catalysed by citrate synthase: gltA_1 (SHINM1_005030), gltA_2 (SHINM1_007370).
Isocitrate <=> Oxalosuccinate. Isocitrate + NADP+ <=> Oxalosuccinate + NADPH + H+ (R01899, EC 1.1.1.42). Catalysed by isocitrate dehydrogenase: icd2.
Oxalosuccinate <=> 2-Oxoglutarate. Oxalosuccinate <=> 2-Oxoglutarate + CO2 (R00268, EC 1.1.1.42). Catalysed by isocitrate dehydrogenase: icd2.
2-Oxoglutarate <=> L-Glutamate. L-Glutamate + NADP+ + H2O <=> 2-Oxoglutarate + Ammonia + NADPH + H+ (R00248, EC 1.4.1.13, 1.4.1.4). Catalysed by glutamate dehydrogenase (NADP+): gdhA (SHINM1_006660); glutamate synthase (NADPH) large chain: gltB (SHINM1_019210); glutamate synthase (NADPH) small chain: gltD (SHINM1_019200).
5-Oxopentanoate <=> Glutarate. 5-Oxopentanoate + NAD+ + H2O <=> Glutarate + NADH + H+ (R02401, EC 1.2.1.20). Catalysed by succinate-semialdehyde dehydrogenase / glutarate-semialdehyde dehydrogenase: gabD (SHINM1_022200).
Glycine <=> L-Serine. 5,10-Methylenetetrahydrofolate + Glycine + H2O <=> Tetrahydrofolate + L-Serine (R00945, EC 2.1.2.1). Catalysed by glycine hydroxymethyltransferase: glyA1 (SHINM1_001400).
2-Phospho-D-glycerate <=> Phosphoenolpyruvate. 2-Phospho-D-glycerate <=> Phosphoenolpyruvate + H2O (R00658, EC 4.2.1.11). Catalysed by enolase 1/2/3: eno (SHINM1_010510).
Acetate <=> Acetyl-CoA. ATP + Acetate + CoA <=> AMP + Diphosphate + Acetyl-CoA (R00235, EC 6.2.1.1). Catalysed by acetyl-CoA synthetase: acsA (SHINM1_004140).
10-Formyltetrahydrofolate <=> 5,10-Methenyltetrahydrofolate. 5,10-Methenyltetrahydrofolate + H2O <=> 10-Formyltetrahydrofolate + H+ (R01655, EC 3.5.4.9). Catalysed by methylenetetrahydrofolate dehydrogenase (NADP+) / methenyltetrahydrofolate cyclohydrolase: folD (SHINM1_015520).
5,10-Methenyltetrahydrofolate <=> 5,10-Methylenetetrahydrofolate. 5,10-Methylenetetrahydrofolate + NADP+ <=> 5,10-Methenyltetrahydrofolate + NADPH (R01220, EC 1.5.1.5). Catalysed by methylenetetrahydrofolate dehydrogenase (NADP+) / methenyltetrahydrofolate cyclohydrolase: folD.
5,10-Methylenetetrahydrofolate <=> 5-Methyltetrahydrofolate. 5-Methyltetrahydrofolate + NAD+ <=> 5,10-Methylenetetrahydrofolate + NADH + H+ (R07168, EC 1.5.1.54). Catalysed by methylenetetrahydrofolate reductase (NADH): metF (SHINM1_021610).
(2R)-3-Sulfolactate <=> 3-Sulfopyruvate. (2R)-3-Sulfolactate + NAD+ <=> 3-Sulfopyruvate + NADH + H+ (R07136, EC 1.1.1.37). Catalysed by malate dehydrogenase: mdh.
L-Aspartate <=> 4-Phospho-L-aspartate. ATP + L-Aspartate <=> ADP + 4-Phospho-L-aspartate (R00480, EC 2.7.2.4). Catalysed by aspartate kinase: SHINM1_008890.
4-Phospho-L-aspartate <=> L-Aspartate 4-semialdehyde. L-Aspartate 4-semialdehyde + Orthophosphate + NADP+ <=> 4-Phospho-L-aspartate + NADPH + H+ (R02291, EC 1.2.1.11). Catalysed by aspartate-semialdehyde dehydrogenase: asd (SHINM1_008420).
D-Fructose 6-phosphate <=> D-Fructose 1,6-bisphosphate. ATP + D-Fructose 6-phosphate <=> ADP + D-Fructose 1,6-bisphosphate (R00756, EC 2.7.1.11). Catalysed by ATP-dependent phosphofructokinase / diphosphate-dependent phosphofructokinase: pfp (SHINM1_012020).
(S)-Malate <=> Pyruvate + CO2. (S)-Malate + NADP+ <=> Pyruvate + CO2 + NADPH + H+ (R00216, EC 1.1.1.40). Catalysed by malate dehydrogenase (oxaloacetate-decarboxylating)(NADP+): maeB (SHINM1_016540), maeB-2 (SHINM1_019620), SHINM1_022220.
Sulfate <=> Adenylyl sulfate. ATP + Sulfate <=> Diphosphate + Adenylyl sulfate (R00529, EC 2.7.7.4). Catalysed by sulfate adenylyltransferase subunit 1: SHINM1_003370; sulfate adenylyltransferase subunit 2: cysD (SHINM1_003380).
3'-Phosphoadenylyl sulfate <=> Sulfite. Thioredoxin + 3'-Phosphoadenylyl sulfate <=> Thioredoxin disulfide + Sulfite + Adenosine 3',5'-bisphosphate (R02021, EC 1.8.4.8). Catalysed by phosphoadenosine phosphosulfate reductase: SHINM1_003390.
Sulfite <=> Hydrogen sulfide. Hydrogen sulfide + 3 NADP+ + 3 H2O <=> Sulfite + 3 NADPH + 3 H+ (R00858, EC 1.8.1.2). Catalysed by sulfite reductase (NADPH) hemoprotein beta-component: cysI (SHINM1_003410).
Thiosulfate <=> Tetrathionate. 2 Thiosulfate + 2 Ferricytochrome c <=> Tetrathionate + 2 Ferrocytochrome c (R00029, EC 1.8.2.2). Catalysed by thiosulfate dehydrogenase: SHINM1_006310.
(Z)-But-2-ene-1,2,3-tricarboxylate <=> (2S,3R)-3-Hydroxybutane-1,2,3-tricarboxylate. (2S,3R)-3-Hydroxybutane-1,2,3-tricarboxylate <=> (Z)-But-2-ene-1,2,3-tricarboxylate + H2O (R04425, EC 4.2.1.99). Catalysed by aconitate hydratase 2 / 2-methylisocitrate dehydratase: acnB.
Acetaldehyde <=> Acetate. Acetaldehyde + NAD+ + H2O <=> Acetate + NADH + H+ (R00710, EC 1.2.1.3). Catalysed by alcohol / (R,R)-butanediol / aldehyde dehydrogenase: SHINM1_006530.
Acetaldehyde <=> Acetate. Acetaldehyde + NADP+ + H2O <=> Acetate + NADPH + H+ (R00711, EC 1.2.1.-). Catalysed by aldehyde dehydrogenase: aldA (SHINM1_013050).
Glycolate <=> Glyoxylate. Glycolate + Oxygen <=> Glyoxylate + Hydrogen peroxide (R00475, EC 1.1.3.15). Catalysed by glycolate dehydrogenase FAD-linked subunit: glcD (SHINM1_021020); glycolate dehydrogenase FAD-binding subunit: glcE (SHINM1_021030); glycolate dehydrogenase iron-sulfur subunit: glcF (SHINM1_021040).
Glycolate <=> Glyoxylate. Glycolate + Acceptor <=> Glyoxylate + Reduced acceptor (R00476, EC 1.1.99.14). Catalysed by glycolate dehydrogenase FAD-linked subunit: glcD; glycolate dehydrogenase FAD-binding subunit: glcE; glycolate dehydrogenase iron-sulfur subunit: glcF.
Succinate <=> Succinyl-CoA. Succinyl-CoA + Acetate <=> Acetyl-CoA + Succinate (R10343, EC 2.8.3.18). Catalysed by succinyl-CoA:acetate CoA-transferase: SHINM1_019770.
(S)-Malate <=> Glyoxylate. (S)-Malate + CoA <=> Acetyl-CoA + H2O + Glyoxylate (R00472, EC 2.3.3.9). Catalysed by malate synthase: aceB (SHINM1_016470).
Pyruvate <=> Phosphoenolpyruvate. ATP + Pyruvate <=> ADP + Phosphoenolpyruvate (R00200, EC 2.7.1.40). Catalysed by pyruvate kinase: pykA (SHINM1_015670).
Pyruvate <=> Acetyl-CoA. Pyruvate + CoA + NAD+ <=> Acetyl-CoA + CO2 + NADH + H+ (R00209, EC 1.2.1.104). Catalysed by pyruvate dehydrogenase E1 component: aceE (SHINM1_015540); dihydrolipoyl dehydrogenase: odhL (SHINM1_005060), SHINM1_015560; pyruvate dehydrogenase E2 component (dihydrolipoyllysine-residue acetyltransferase): pdhB (SHINM1_015550).
Succinate semialdehyde <=> Succinate. Succinate semialdehyde + NAD+ + H2O <=> Succinate + NADH + H+ (R00713, EC 1.2.1.16). Catalysed by succinate-semialdehyde dehydrogenase / glutarate-semialdehyde dehydrogenase: gabD.
Succinate semialdehyde <=> Succinate. Succinate semialdehyde + NADP+ + H2O <=> Succinate + NADPH + H+ (R00714, EC 1.2.1.16, 1.2.1.79). Catalysed by succinate-semialdehyde dehydrogenase / glutarate-semialdehyde dehydrogenase: gabD.
Oxaloacetate <=> Phosphoenolpyruvate. GTP + Oxaloacetate <=> GDP + Phosphoenolpyruvate + CO2 (R00431, EC 4.1.1.32). Catalysed by phosphoenolpyruvate carboxykinase (GTP): pckG (SHINM1_016550).
Oxaloacetate <=> Phosphoenolpyruvate. ITP + Oxaloacetate <=> IDP + Phosphoenolpyruvate + CO2 (R00726, EC 4.1.1.32). Catalysed by phosphoenolpyruvate carboxykinase (GTP): pckG.
L-Glutamate <=> L-Glutamine. 2 L-Glutamate + NADP+ <=> L-Glutamine + 2-Oxoglutarate + NADPH + H+ (R00114, EC 1.4.1.13). Catalysed by glutamate synthase (NADPH) large chain: gltB; glutamate synthase (NADPH) small chain: gltD.
2-Oxoglutarate <=> Succinyl-CoA. 2-Oxoglutarate + CoA + NAD+ <=> Succinyl-CoA + CO2 + NADH + H+ (R08549, EC 1.2.1.105). Catalysed by 2-oxoglutarate dehydrogenase E1 component: sucA (SHINM1_005040); dihydrolipoyl dehydrogenase: odhL, SHINM1_015560; 2-oxoglutarate dehydrogenase E2 component (dihydrolipoamide succinyltransferase): odhB (SHINM1_005050).
L-Glutamate <=> L-Glutamyl-tRNA(Glu). tRNA(Glu) + L-Glutamate + ATP <=> L-Glutamyl-tRNA(Glu) + Diphosphate + AMP (R05578, EC 6.1.1.17). Catalysed by glutamyl-tRNA synthetase: gltX (SHINM1_009410).
L-Glutamyl-tRNA(Glu) <=> (S)-4-Amino-5-oxopentanoate. L-Glutamyl-tRNA(Glu) + NADPH + H+ <=> (S)-4-Amino-5-oxopentanoate + tRNA(Glu) + NADP+ (R04109, EC 1.2.1.70). Catalysed by glutamyl-tRNA reductase: hemA (SHINM1_001790).
(S)-4-Amino-5-oxopentanoate <=> 5-Aminolevulinate. 5-Aminolevulinate <=> (S)-4-Amino-5-oxopentanoate (R02272, EC 5.4.3.8). Catalysed by glutamate-1-semialdehyde 2,1-aminomutase: SHINM1_012800, hemL (SHINM1_021810).
5-Aminolevulinate <=> Porphobilinogen. 2 5-Aminolevulinate <=> Porphobilinogen + 2 H2O (R00036, EC 4.2.1.24). Catalysed by porphobilinogen synthase: hemB (SHINM1_001580), SHINM1_002770.
Porphobilinogen <=> Hydroxymethylbilane. 4 Porphobilinogen + H2O <=> Hydroxymethylbilane + 4 Ammonia (R00084, EC 2.5.1.61). Catalysed by hydroxymethylbilane synthase: HemC (SHINM1_015310).
Hydroxymethylbilane <=> Uroporphyrinogen III. Hydroxymethylbilane <=> Uroporphyrinogen III + H2O (R03165, EC 4.2.1.75). Catalysed by uroporphyrinogen-III synthase: hemD (SHINM1_015300).
Uroporphyrinogen III <=> Precorrin 2. 2 S-Adenosyl-L-methionine + Uroporphyrinogen III <=> 2 S-Adenosyl-L-homocysteine + Precorrin 2 (R03194, EC 2.1.1.107). Catalysed by uroporphyrin-III C-methyltransferase: SHINM1_012740; uroporphyrin-III C-methyltransferase: SHINM1_015290.
Isocitrate <=> Glyoxylate. Isocitrate <=> Succinate + Glyoxylate (R00479, EC 4.1.3.1). Catalysed by isocitrate/methylisocitrate lyase: aceA (SHINM1_016410).
D-Fructose 6-phosphate <=> D-Fructose 1,6-bisphosphate. Diphosphate + D-Fructose 6-phosphate <=> Orthophosphate + D-Fructose 1,6-bisphosphate (R00764, EC 2.7.1.90). Catalysed by ATP-dependent phosphofructokinase / diphosphate-dependent phosphofructokinase: pfp.
D-Ribose 5-phosphate <=> 5-Phospho-alpha-D-ribose 1-diphosphate. ATP + D-Ribose 5-phosphate <=> AMP + 5-Phospho-alpha-D-ribose 1-diphosphate (R01049, EC 2.7.6.1). Catalysed by ribose-phosphate pyrophosphokinase: prs (SHINM1_000440).
L-Serine <=> O-Acetyl-L-serine. L-Serine + Acetyl-CoA <=> O-Acetyl-L-serine + CoA (R00586, EC 2.3.1.30). Catalysed by serine O-acetyltransferase: cysE (SHINM1_010440).
Hydrogen sulfide + O-Acetyl-L-serine <=> Acetate + L-Cysteine. O-Acetyl-L-serine + Hydrogen sulfide <=> L-Cysteine + Acetate (R00897, EC 2.5.1.47). Catalysed by cysteine synthase: cysK (SHINM1_013580).
L-Serine <=> 5,10-Methylenetetrahydromethanopterin. L-Serine + 5,6,7,8-Tetrahydromethanopterin <=> 5,10-Methylenetetrahydromethanopterin + Glycine + H2O (R09099, EC 2.1.2.1). Catalysed by glycine hydroxymethyltransferase: glyA1.
2-Phospho-D-glycerate <=> 3-Phospho-D-glycerate (R01518, EC 5.4.2.11). Catalysed by 2,3-bisphosphoglycerate-dependent phosphoglycerate mutase: gpmA (SHINM1_001460); 2,3-bisphosphoglycerate-dependent phosphoglycerate mutase: gpmB (SHINM1_001390).
alpha-D-Glucose 6-phosphate <=> beta-D-Fructose 6-phosphate (R02740, EC 5.3.1.9). Catalysed by glucose-6-phosphate isomerase: pgi.
3-Fumarylpyruvate <=> Fumarate + Pyruvate. 3-Fumarylpyruvate + H2O <=> Fumarate + Pyruvate (R01085, EC 3.7.1.20). Catalysed by fumarylpyruvate hydrolase: SHINM1_022360.
4-Hydroxybenzoate <=> Phenol. 4-Hydroxybenzoate <=> Phenol + CO2 (R01238, EC 4.1.1.61). Catalysed by flavin prenyltransferase: ubiX (SHINM1_019890).
L-Aspartate 4-semialdehyde <=> (2S,4S)-4-Hydroxy-2,3,4,5-tetrahydrodipicolinate. L-Aspartate 4-semialdehyde + Pyruvate <=> (2S,4S)-4-Hydroxy-2,3,4,5-tetrahydrodipicolinate + H2O (R10147, EC 4.3.3.7). Catalysed by 4-hydroxy-tetrahydrodipicolinate synthase: dapA (SHINM1_004380).
Ammonia <=> L-Glutamine. ATP + L-Glutamate + Ammonia <=> ADP + Orthophosphate + L-Glutamine (R00253, EC 6.3.1.2). Catalysed by glutamine synthetase: glnA (SHINM1_000680).
O-Succinyl-L-homoserine + Hydrogen sulfide <=> L-Homocysteine + Succinate (R01288, EC 2.5.1.-). Catalysed by O-succinylhomoserine sulfhydrylase: metZ (SHINM1_008540).
Hydrogen sulfide <=> Polysulfide. n Hydrogen sulfide + n Quinone <=> Polysulfide + n Hydroquinone (R10152, EC 1.8.5.4). Catalysed by sulfide:quinone oxidoreductase: SHINM1_012530.
D-Glucose 1-phosphate <=> UDP-glucose. UTP + D-Glucose 1-phosphate <=> Diphosphate + UDP-glucose (R00289, EC 2.7.7.9). Catalysed by UTP--glucose-1-phosphate uridylyltransferase: galU (SHINM1_011390).
UDP-glucose <=> UDP-glucuronate. UDP-glucose + H2O + 2 NAD+ <=> UDP-glucuronate + 2 NADH + 2 H+ (R00286, EC 1.1.1.22). Catalysed by UDPglucose 6-dehydrogenase: SHINM1_014250, SHINM1_018110.
O-Phospho-L-serine <=> L-Serine. O-Phospho-L-serine + H2O <=> L-Serine + Orthophosphate (R00582, EC 3.1.3.3). Catalysed by phosphoserine phosphatase: SHINM1_010330; phosphoserine / homoserine phosphotransferase: thrH (SHINM1_020830).
Ethanol <=> Acetaldehyde. Ethanol + NADP+ <=> Acetaldehyde + NADPH + H+ (R00746, EC 1.1.1.2). Catalysed by alcohol dehydrogenase (NADP+): SHINM1_001030.
Ethanol <=> Acetaldehyde. Ethanol + NAD+ <=> Acetaldehyde + NADH + H+ (R00754, EC 1.1.1.1). Catalysed by alcohol / (R,R)-butanediol / aldehyde dehydrogenase: SHINM1_006530.
D-Fructose 1-phosphate <=> Glycerone phosphate. D-Fructose 1-phosphate <=> Glycerone phosphate + D-Glyceraldehyde (R02568, EC 4.1.2.13). Catalysed by fructose-bisphosphate aldolase, class II: cbbA.
D-Glucose 1-phosphate <=> alpha-D-Glucose 6-phosphate (R00959, EC 5.4.2.2). Catalysed by phosphomannomutase / phosphoglucomutase: pgm (SHINM1_015990).
L-Homoserine <=> O-Phospho-L-homoserine. ATP + L-Homoserine <=> ADP + O-Phospho-L-homoserine (R01771, EC 2.7.1.39). Catalysed by phosphoserine / homoserine phosphotransferase: thrH.
O-Phospho-L-homoserine <=> L-Threonine. O-Phospho-L-homoserine + H2O <=> L-Threonine + Orthophosphate (R01466, EC 4.2.3.1). Catalysed by threonine synthase: thrC (SHINM1_003930).
L-Homoserine <=> L-Aspartate 4-semialdehyde. L-Homoserine + NAD+ <=> L-Aspartate 4-semialdehyde + NADH + H+ (R01773, EC 1.1.1.3). Catalysed by homoserine dehydrogenase: hom (SHINM1_003740).
L-Homoserine <=> L-Aspartate 4-semialdehyde. L-Homoserine + NADP+ <=> L-Aspartate 4-semialdehyde + NADPH + H+ (R01775, EC 1.1.1.3). Catalysed by homoserine dehydrogenase: hom.
L-Homoserine <=> O-Succinyl-L-homoserine. Succinyl-CoA + L-Homoserine <=> CoA + O-Succinyl-L-homoserine (R01777, EC 2.3.1.46). Catalysed by homoserine O-acetyltransferase/O-succinyltransferase: metX (SHINM1_020910).
N-Succinyl-LL-2,6-diaminoheptanedioate <=> LL-2,6-Diaminoheptanedioate. N-Succinyl-LL-2,6-diaminoheptanedioate + H2O <=> Succinate + LL-2,6-Diaminoheptanedioate (R02734, EC 3.5.1.18). Catalysed by succinyl-diaminopimelate desuccinylase: dapE (SHINM1_010550).
LL-2,6-Diaminoheptanedioate <=> meso-2,6-Diaminoheptanedioate (R02735, EC 5.1.1.7). Catalysed by diaminopimelate epimerase: dapF (SHINM1_021670).
meso-2,6-Diaminoheptanedioate <=> L-Lysine. meso-2,6-Diaminoheptanedioate <=> L-Lysine + CO2 (R00451, EC 4.1.1.20). Catalysed by diaminopimelate decarboxylase: lysA (SHINM1_021740).
4-Hydroxyphenylglyoxylate <=> 4-Hydroxybenzaldehyde. 4-Hydroxyphenylglyoxylate <=> 4-Hydroxybenzaldehyde + CO2 (R02672, EC 4.1.1.7). Catalysed by benzoylformate decarboxylase: SHINM1_021550.
O-Phospho-L-serine <=> 3-Phosphonooxypyruvate. O-Phospho-L-serine + 2-Oxoglutarate <=> 3-Phosphonooxypyruvate + L-Glutamate (R04173, EC 2.6.1.52). Catalysed by phosphoserine aminotransferase: serC (SHINM1_014340).
2,3,4,5-Tetrahydrodipicolinate <=> (2S,4S)-4-Hydroxy-2,3,4,5-tetrahydrodipicolinate. 2,3,4,5-Tetrahydrodipicolinate + NAD+ + H2O <=> (2S,4S)-4-Hydroxy-2,3,4,5-tetrahydrodipicolinate + NADH + H+ (R04198, EC 1.17.1.8). Catalysed by 4-hydroxy-tetrahydrodipicolinate reductase: dapB (SHINM1_004650).
2,3,4,5-Tetrahydrodipicolinate <=> (2S,4S)-4-Hydroxy-2,3,4,5-tetrahydrodipicolinate. 2,3,4,5-Tetrahydrodipicolinate + NADP+ + H2O <=> (2S,4S)-4-Hydroxy-2,3,4,5-tetrahydrodipicolinate + NADPH + H+ (R04199, EC 1.17.1.8). Catalysed by 4-hydroxy-tetrahydrodipicolinate reductase: dapB.
2,3,4,5-Tetrahydrodipicolinate <=> N-Succinyl-2-L-amino-6-oxoheptanedioate. Succinyl-CoA + 2,3,4,5-Tetrahydrodipicolinate + H2O <=> CoA + N-Succinyl-2-L-amino-6-oxoheptanedioate (R04365, EC 2.3.1.117). Catalysed by 2,3,4,5-tetrahydropyridine-2,6-dicarboxylate N-succinyltransferase: dapD (SHINM1_010540).
N-Succinyl-LL-2,6-diaminoheptanedioate <=> N-Succinyl-2-L-amino-6-oxoheptanedioate. N-Succinyl-LL-2,6-diaminoheptanedioate + 2-Oxoglutarate <=> N-Succinyl-2-L-amino-6-oxoheptanedioate + L-Glutamate (R04475, EC 2.6.1.17). Catalysed by acetylornithine/N-succinyldiaminopimelate aminotransferase: argD1 (SHINM1_011820).
Lactoyl-CoA <=> (S)-Lactate. Lactoyl-CoA + Acetate <=> (S)-Lactate + Acetyl-CoA (R05508, EC 2.8.3.1). Catalysed by propionate CoA-transferase: SHINM1_007290, SHINM1_007580.
alpha-Oxo-benzeneacetic acid <=> Benzaldehyde. alpha-Oxo-benzeneacetic acid <=> Benzaldehyde + CO2 (R01764, EC 4.1.1.7). Catalysed by benzoylformate decarboxylase: SHINM1_021550.
Trinitrotoluene <=> 4-Hydroxylamino-2,6-dinitrotoluene. Trinitrotoluene + 2 NADPH + 2 H+ <=> 4-Hydroxylamino-2,6-dinitrotoluene + 2 NADP+ + H2O (R08014, EC 1.-.-.-). Catalysed by nitroreductase / dihydropteridine reductase: nfnB (SHINM1_022610); N-ethylmaleimide reductase: nerA (SHINM1_001040).
Trinitrotoluene <=> 4-Hydroxylamino-2,6-dinitrotoluene. Trinitrotoluene + 2 NADH + 2 H+ <=> 4-Hydroxylamino-2,6-dinitrotoluene + 2 NAD+ + H2O (R08017, EC 1.-.-.-). Catalysed by nitroreductase / dihydropteridine reductase: nfnB; N-ethylmaleimide reductase: nerA.
Trinitrotoluene <=> 2-Hydroxylamino-4,6-dinitrotoluene. Trinitrotoluene + 2 NADH + 2 H+ <=> 2-Hydroxylamino-4,6-dinitrotoluene + 2 NAD+ + H2O (R08042, EC 1.-.-.-). Catalysed by nitroreductase / dihydropteridine reductase: nfnB; N-ethylmaleimide reductase: nerA.
4-Nitrobenzoate <=> 4-Hydroxylaminobenzoate. 4-Nitrobenzoate + 2 NADPH + 2 H+ <=> 4-Hydroxylaminobenzoate + 2 NADP+ + H2O (R13557, EC 1.7.1.-). Catalysed by 4-nitrobenzoate reductase: SHINM1_007940.

## Other genes on the map
fdx (SHINM1_010360): 2Fe-2S ferredoxin [K04755]

Name of this pathway: Microbial metabolism in diverse environments - Fluviibacter phosphoraccumulans
KEGG pathway fpho01120
Class: Pathway map

## Modules complete in this genome
Pentose phosphate pathway, non-oxidative phase, fructose-6P => ribose-5P (M00007)
Phosphate acetyltransferase-acetate kinase pathway, acetyl-CoA => acetate (M00579)
CAM (Crassulacean acid metabolism), dark (M00168)
